One subsystem of Gut microbiome atlas model msp_0387, a genome-scale metabolic model of Firmicutes bacterium CAG:882 (metagenomic species pangenome msp_0387): 41 reactions.
The model file names no subsystems; reactions are grouped by the subsystem or pathway that their identifiers have in BiGG, VMH, KEGG or MetaCyc, so a group may be only a fragment of its pathway.

1. Acetyl-CoA:carbon-dioxide ligase (ADP-forming), EC 6.4.1.2
   ATP + Acetyl-CoA + H2CO3 <-> ADP + Phosphate + H+ + Malonyl-CoA  (cytosol)

2. malonyl-ACP:[acyl-carrier-protein] transferase, EC 2.3.1.0, 2.3.1.39, 2.3.1.85, 2.3.1.86
   Malonyl-CoA + ACP <-> CoA + Malonyl-acyl-carrierprotein-  (cytosol)

3. Octanoyl-[acyl-carrier protein]:malonyl-[acyl-carrier-protein], EC 2.3.1.41, 2.3.1.85, 2.3.1.86, 2.3.1.179, 2.3.1.180
   H+ + Octanoyl-ACP + Malonyl-acyl-carrierprotein- -> CO2 + 3-oxodecanoyl-acp + ACP  (cytosol)

4. (3R)-3-Hydroxydecanoyl-[acyl-carrier-protein]:NADP+ oxidoreductase, EC 1.1.1.100, 2.3.1.85, 2.3.1.86
   NADPH + H+ + 3-oxodecanoyl-acp -> NADP + (R)-3-Hydroxydecanoyl-[acyl-carrier protein]  (cytosol)

5. (3R)-3-Hydroxybutanoyl-[acyl-carrier-protein] hydro-lyase, EC 2.3.1.85, 2.3.1.86, 4.2.1.58, 4.2.1.60, 4.2.1.61
   (R)-3-Hydroxydecanoyl-[acyl-carrier protein] <-> H2O + (2E)-Decenoyl-[acp]  (cytosol)

6. Decanoyl-[acyl-carrier protein]:malonyl-CoA, EC 1.3.1.9, 2.3.1.86
   NADH + H+ + (2E)-Decenoyl-[acp] -> NAD + Decanoyl-ACP  (cytosol)

7. Decanoyl-[acyl-carrier protein]:malonyl-[acyl-carrier-protein], EC 2.3.1.41, 2.3.1.85, 2.3.1.86, 2.3.1.179, 2.3.1.180
   H+ + Decanoyl-ACP + Malonyl-acyl-carrierprotein- -> CO2 + 3-oxododecanoyl-acp + ACP  (cytosol)

8. (3R)-3-Hydroxydodecanoyl-[acyl-carrier-protein]:NADP+ oxidoreductase, EC 1.1.1.100, 2.3.1.85, 2.3.1.86
   NADPH + H+ + 3-oxododecanoyl-acp -> NADP + D-3-Hydroxydodecanoyl-[acp]  (cytosol)

9. (3R)-3-Hydroxybutanoyl-[acyl-carrier-protein] hydro-lyase, EC 2.3.1.85, 2.3.1.86, 4.2.1.58, 4.2.1.60, 4.2.1.61
   D-3-Hydroxydodecanoyl-[acp] <-> H2O + (2E)-Dodecenoyl-[acp]  (cytosol)

10. Dodecanoyl-[acyl-carrier protein]:malonyl-CoA, EC 1.3.1.9, 2.3.1.86
   NADH + H+ + (2E)-Dodecenoyl-[acp] -> NAD + Dodecanoyl-ACP  (cytosol)

11. dodecanoyl-[acyl-carrier-protein]:malonyl-[acyl-carrier-protein], EC 2.3.1.41, 2.3.1.85, 2.3.1.86, 2.3.1.179, 2.3.1.180
   H+ + Dodecanoyl-ACP + Malonyl-acyl-carrierprotein- -> CO2 + 3-oxotetradecanoyl-acp + ACP  (cytosol)

12. (3R)-3-Hydroxytetradecanoyl-[acyl-carrier-protein]:NADP+, EC 1.1.1.100, 2.3.1.85, 2.3.1.86
   NADPH + H+ + 3-oxotetradecanoyl-acp -> NADP + HMA  (cytosol)

13. (3R)-3-Hydroxypalmitoyl-[acyl-carrier-protein] hydro-lyase, EC 2.3.1.85, 2.3.1.86, 4.2.1.61
   HMA <-> H2O + (2E)-Tetradecenoyl-[acp]  (cytosol)

14. Tetradecanoyl-[acyl-carrier protein]:malonyl-CoA, EC 1.3.1.9, 2.3.1.86
   NADH + H+ + (2E)-Tetradecenoyl-[acp] -> NAD + Myristoyl-ACP  (cytosol)

15. Tetradecanoyl-[acyl-carrier protein]:malonyl-[acyl-carrier-protein], EC 2.3.1.41, 2.3.1.85, 2.3.1.86, 2.3.1.179, 2.3.1.180
   H+ + Myristoyl-ACP + Malonyl-acyl-carrierprotein- -> CO2 + 3-oxohexadecanoyl-acp + ACP  (cytosol)

16. (3R)-3-Hydroxypalmitoyl-[acyl-carrier-protein]:NADP+ oxidoreductase, EC 1.1.1.100, 2.3.1.85, 2.3.1.86
   NADPH + H+ + 3-oxohexadecanoyl-acp -> NADP + R-3-hydroxypalmitoyl-acyl-carrierprotein-  (cytosol)

17. (3R)-3-Hydroxypalmitoyl-[acyl-carrier-protein] hydro-lyase, EC 2.3.1.85, 2.3.1.86, 4.2.1.61
   R-3-hydroxypalmitoyl-acyl-carrierprotein- <-> H2O + (2E)-Hexadecenoyl-[acp]  (cytosol)

18. Hexadecanoyl-[acyl-carrier protein]:malonyl-CoA, EC 1.3.1.9, 2.3.1.86
   NADH + H+ + (2E)-Hexadecenoyl-[acp] -> NAD + hexadecanoyl-acp  (cytosol)

19. Oleoyl-[acyl-carrier-protein] hydrolase, EC 2.3.1.85, 3.1.2.14
   H2O + hexadecanoyl-acp -> H+ + Palmitate + ACP  (cytosol)

20. Palmitate:CoA ligase (AMP-forming), EC 6.2.1.3
   ATP + CoA + H+ + Palmitate -> PPi + AMP + Palmitoyl-CoA  (cytosol)

21. fatty-acyl-ACP hydrolase, EC 3.1.2.14
   H2O + Myristoyl-ACP -> H+ + Myristic acid + ACP  (cytosol)

22. Dodecanoyl-[acyl-carrier-protein] hydrolase, EC 3.1.2.21, 3.1.2.14
   H2O + Dodecanoyl-ACP -> H+ + ddca + ACP  (cytosol)

23. fatty-acyl-ACP hydrolase, EC 3.1.2.14, 3.1.2.-
   H2O + Decanoyl-ACP -> H+ + Decanoate + ACP  (cytosol)

24. butyryl-[acyl-carrier protein]:malonyl-[acyl-carrier-protein], EC 2.3.1.41, 2.3.1.85, 2.3.1.86, 2.3.1.179, 2.3.1.180
   H+ + Butyryl-ACP + Malonyl-acyl-carrierprotein- -> CO2 + 3-Oxohexanoyl-[acp] + ACP  (cytosol)

25. (3R)-3-Hydroxyhexanoyl-[acyl-carrier-protein]:NADP+ oxidoreductase, EC 1.1.1.100, 2.3.1.85, 2.3.1.86
   NADPH + H+ + 3-Oxohexanoyl-[acp] -> NADP + D-3-Hydroxyhexanoyl-[acp]  (cytosol)

26. (3R)-3-Hydroxybutanoyl-[acyl-carrier-protein] hydro-lyase, EC 2.3.1.85, 2.3.1.86, 4.2.1.58
   D-3-Hydroxyhexanoyl-[acp] <-> H2O + (2E)-Hexenoyl-[acp]  (cytosol)

27. Hexanoyl-[acyl-carrier protein]:malonyl-CoA, EC 1.3.1.9, 2.3.1.86
   NADH + H+ + (2E)-Hexenoyl-[acp] -> NAD + Hexanoyl-ACP  (cytosol)

28. hexanoyl-[acyl-carrier protein]:malonyl-[acyl-carrier-protein], EC 2.3.1.41, 2.3.1.85, 2.3.1.86, 2.3.1.179, 2.3.1.180
   H+ + Hexanoyl-ACP + Malonyl-acyl-carrierprotein- -> CO2 + 3-oxooctanoyl-acp + ACP  (cytosol)

29. (3R)-3-Hydroxyoctanoyl-[acyl-carrier-protein]:NADP+ oxidoreductase, EC 1.1.1.100, 2.3.1.85, 2.3.1.86
   NADPH + H+ + 3-oxooctanoyl-acp -> NADP + (R)-3-Hydroxyoctanoyl-[acyl-carrier protein]  (cytosol)

30. (3R)-3-Hydroxybutanoyl-[acyl-carrier-protein] hydro-lyase, EC 2.3.1.85, 2.3.1.86, 4.2.1.58, 4.2.1.59, 4.2.1.61
   (R)-3-Hydroxyoctanoyl-[acyl-carrier protein] <-> H2O + (2E)-Octenoyl-[acp]  (cytosol)

31. Octanoyl-[acyl-carrier protein]:malonyl-CoA, EC 1.3.1.9, 2.3.1.86
   NADH + H+ + (2E)-Octenoyl-[acp] -> NAD + Octanoyl-ACP  (cytosol)

32. fatty-acyl-ACP hydrolase, EC 3.1.2.14, 3.1.2.-
   H2O + Octanoyl-ACP -> H+ + octanoate + ACP  (cytosol)

33. Acyl-[acyl-carrier-protein]:malonyl-[acyl-carrier-protein], EC 2.3.1.41, 2.3.1.85, 2.3.1.86, 2.3.1.179, 2.3.1.180
   H+ + Malonyl-acyl-carrierprotein- + Acetyl-ACP -> CO2 + Acetoacetyl-ACP + ACP  (cytosol)

34. (3R)-3-Hydroxybutanoyl-[acyl-carrier protein]:NADP+ oxidoreductase, EC 1.1.1.100, 2.3.1.85, 2.3.1.86
   NADP + (R)-3-Hydroxybutanoyl-[acyl-carrier protein] <-> NADPH + H+ + Acetoacetyl-ACP  (cytosol)

35. (3R)-3-Hydroxybutanoyl-[acyl-carrier-protein] hydro-lyase, EC 4.2.1.58
   (R)-3-Hydroxybutanoyl-[acyl-carrier protein] <-> H2O + But-2-enoyl-[acyl-carrier protein]  (cytosol)

36. Butyryl-[acyl-carrier protein]:malonyl-CoA, EC 1.3.1.9, 2.3.1.86
   NADH + H+ + But-2-enoyl-[acyl-carrier protein] -> NAD + Butyryl-ACP  (cytosol)

37. Oleoyl-[acyl-carrier-protein] hydrolase, EC 3.1.2.14
   H2O + Octadecenoyl-ACP -> H+ + Oleate + ACP  (cytosol)

38. 3oxoacyl-acp reductase (c18:0), EC 1.1.1.100
   NADPH + H+ + 3-Oxostearoyl-[acp] -> NADP + 3-Hydroxystearoyl-[acp]  (cytosol)

39. 3hydroxyacyl-acp dehydratase (c18:0), EC 4.2.1.-
   H2O + (2E)-Octadecenoyl-[acp] -> 3-Hydroxystearoyl-[acp]  (cytosol)

40. rxn07579, EC 1.3.1.-
   NADH + H+ + (2E)-Octadecenoyl-[acp] -> NAD + Stearoyl-[acyl-carrier protein]  (cytosol)

41. fatty-acyl-ACP hydrolase, EC 3.1.2.14
   H2O + Octadecanoyl-ACP -> H+ + ocdca + ACP  (cytosol)

Subsystem: Fatty acid biosynthesis